Tyrosine metabolism in [Clostridium] clostridioforme 90B1
Subsystem of 999409.3 (emmamglass/ProbioticsAndWomensHealth), a genome-scale metabolic model of [Clostridium] clostridioforme 90B1. It holds 5 reactions and 8 genes.
The model file names no subsystems; reactions are grouped by the subsystem or pathway that their identifiers have in BiGG, VMH, KEGG or MetaCyc, so a group may be only a fragment of its pathway.
Gene identifiers with a prefix, such as lacy:A4V08_17660, appear to be sequence matches in KEGG and can belong to other species.

1. 3,4-Dihydroxyphenylglycolaldehyde Reductase, EC 1.1.1.1
   3,4-Dihydroxymandelaldehyde + NADH + H+ <=> 3,4-Dihydroxyphenylethyleneglycol + NAD  (cytosol)
   Genes: lacy:A4V08_17660 or bfr:BF1290 or ock:EXM22_12425 or tuz:TUZN_2066

2. 3,4-Dihydroxyphenylacetate:oxygen 2,3-oxidoreductase (decyclizing), EC 1.13.11.15
   Homoprotocatechuate + O2 => 5-Carboxymethyl-2-hydroxymuconic semialdehyde + H+  (cytosol)
   Genes: salq:SYNTR_2221

3. 3-Fumarylpyruvate Fumarylhydrolase, EC 3.7.1.-, 3.7.1.20, 3.7.1.5
   3-Fumarylpyruvate + H2O => Pyruvate + H+ + Fumarate  (cytosol)
   Genes: grc:GI584_22130

4. rxn01203, EC 4.1.2.-
   4-Oxobutanoate + Pyruvate <=> 2,4-Dihydroxyhept-2-enedioate  (cytosol)
   Genes: cbol:CGC65_08265 or lacy:A4V08_06595

5. 4-Hydroxyphenylpyruvate:oxygen oxidoreductase (decarboxylating), EC 1.2.3.13
   2 p-hydroxyphenylpyruvate + O2 => 2 4-Hydroxyphenylacetate + 2 CO2  (cytosol)